One subsystem of AGORA2 Staphylococcus epidermidis VCU045, a genome-scale metabolic model of Staphylococcus epidermidis VCU045, version 2.01: 3 reactions and 3 genes.

1. D-arabino-3-Hexulose 6-phosphate formaldehyde-lyase, EC 4.1.2.43
   formaldehyde + D-ribulose 5-phosphate(2-) ⇌ D-arabino-6-Phospho-hex-3-ulose  (cytosol)
   Genes: SEVCU045_RS07965

2. 6-phospho-3-hexuloisomerase, EC 5.3.1.27
   D-arabino-6-Phospho-hex-3-ulose ⇌ D-Fructose 6-phosphate  (cytosol)
   Genes: SEVCU045_RS07970

3. 5,10-Methylenetetrahydromethanopterin: NADP+ Oxidoreductase
   5,10-Methylenetetrahydromethanopterin + NADP+ ⇌ 5,10-Methenyl-5,6,7,8-tetrahydromethanopterin + NADPH  (cytosol)
   Genes: WP_002438089.1

Genes: SEVCU045_RS07970, SEVCU045_RS07965, WP_002438089.1

Subsystem: Methane metabolism